Terpenoid backbone biosynthesis in Gardnerella vaginalis
Subsystem of 2702.337 (emmamglass/bacterialvaginosis_interactions), a genome-scale metabolic model of Gardnerella vaginalis. It holds 9 reactions and 6 genes.
The model file names no subsystems; reactions are grouped by the subsystem or pathway that their identifiers have in BiGG, VMH, KEGG or MetaCyc, so a group may be only a fragment of its pathway.
The model names genes by KEGG entries, such as gvg:HMPREF0421_21152. These are probably homologs, not this organism's own genes.

1. Atp:(R)-5-Diphosphomevalonate Carboxy-Lyase (Adding Atp; Isopentenyl-Diphosphate-Forming) (rxn00829_c), EC 4.1.1.33
   5-diphosphomevalonate + ATP → Isopentenyldiphosphate + ADP + Phosphate + CO2  (cytosol)
   Genes: gvg:HMPREF0421_21152

2. Di-Trans,Poly-Cis-Decaprenyl-Diphosphate:Isopentenyl-Diphosphate (rxn32376_c), EC 2.5.1.31
   trans,trans,cis-Geranylgeranyl diphosphate + 7 Isopentenyldiphosphate → Bactoprenyl diphosphate + 7 PPi + 7 H+  (cytosol)
   Genes: gvg:HMPREF0421_20508

3. (2E,6E)-farnesyl diphosphate synthase (rxn38104_c), EC 2.5.1.10
   Geranyldiphosphate + Isopentenyldiphosphate → Farnesyldiphosphate + PPi + H+  (cytosol)
   Genes: gvh:HMPREF9231_0947

4. Trans,Trans-Farnesyl-Diphosphate:Isopentenyl-Diphosphate Farnesyltranstransferase (rxn38099_c), EC 2.5.1.29
   Isopentenyldiphosphate + Farnesyldiphosphate → Geranylgeranyl diphosphate + PPi + H+  (cytosol)
   Genes: gvh:HMPREF9231_0947

5. (2E,6E)-farnesyl diphosphate synthetase (rxn38135_c), EC 2.5.1.1
   Isopentenyldiphosphate + DMAPP → PPi + H+ + Geranyldiphosphate  (cytosol)
   Genes: gvh:HMPREF9231_0947

6. Isopentenylpyrophosphate Isomerase (rxn19936_c), EC 5.3.3.2
   Isopentenyldiphosphate ⇌ DMAPP  (cytosol)
   Genes: gvg:HMPREF0421_21151

7. (E)-4-hydroxy-3-methylbut-2-en-1-yl diphosphate reductase (rxn26481_c), EC 1.17.1.2
   1-Hydroxy-2-methyl-2-butenyl 4-diphosphate + NADH + H+ → DMAPP + H2O + NAD  (cytosol)
   Genes: tfr:BR63_04245

8. (E)-4-hydroxy-3-methylbut-2-en-1-yl diphosphate reductase (rxn19956_c), EC 1.17.1.2
   NADPH + H+ + 1-Hydroxy-2-methyl-2-butenyl 4-diphosphate → H2O + NADP + Isopentenyldiphosphate  (cytosol)
   Genes: tfr:BR63_04245

9. Hydroxymethylglutaryl-Coa Reductase (rxn37685_c), EC 1.1.1.88
   Mevalonic acid + 2 NAD + CoA ⇌ HMG-CoA + 2 NADH + 2 H+  (cytosol)
   Genes: gvh:HMPREF9231_0431